A KEGG organism pathway
Organism: Clostridium estertheticum (Prokaryotes > Bacteria > Clostridia > Clostridium)
The steps and any description are KEGG's general ones. This genome's genes are matched to them by orthology.

Reactions:
  Nitrogen => Ammonia. 16 ATP + Nitrogen + 8 Reduced ferredoxin + 8 H+ + 16 H2O <=> 16 Orthophosphate + 16 ADP + 8 Oxidized ferredoxin + 2 Ammonia + Hydrogen (R05185, EC 1.18.6.1). Catalysed by nitrogenase molybdenum-iron protein alpha chain: A7L45_06260; nitrogenase iron protein NifH: A7L45_06245; nitrogenase molybdenum-iron protein beta chain: A7L45_06265.
  Nitrite => Ammonia. Ammonia + 2 H2O + 6 Oxidized ferredoxin <=> Nitrite + 6 Reduced ferredoxin + 6 H+ (R00790, EC 1.7.7.1). Catalysed by ferredoxin-nitrite reductase: A7L45_02455.

The pathway described above: Nitrogen cycle - Clostridium estertheticum
KEGG pathway ceu01310
Class: Pathway map

Modules complete in this genome:
  Nitrogen fixation, nitrogen => ammonia (M00175)
